AGORA2 Enterococcus faecalis B878: ROS detoxification
Organism: Enterococcus faecalis B878
3 reactions and 3 genes.

1. Superoxide Dismutase (SPODM), EC 1.15.1.1
   2 H+ + 2 superoxide -> Hydrogen peroxide + O2  (cytosol)
   Genes: SAY_RS04985

2. hydrogen peroxide reductase (thioredoxin) (THIORDXi), EC 1.11.1.7
   Hydrogen peroxide + Reduced thioredoxin -> 2 H2O + Oxidized thioredoxin  (cytosol)
   Genes: SAY_RS09620

3. Hydrogen-Peroxide:Hydrogen-Peroxide Oxidoreductase Ec:1.11.1.6 (r0010)
   2 Hydrogen peroxide -> 2 H2O + O2  (cytosol)
   Genes: SAY_RS10535

Genes: SAY_RS04985, SAY_RS09620, SAY_RS10535